De Novo Triacylglycerol Biosynthesis TG(18:3(6Z,9Z,12Z)/20:0/20:4(5Z,8Z,11Z,14Z)) (SMP0075673, PW076689)

Organism: Bos taurus
Category: Metabolic
Propagated by homology from PW025344

Summary:
A triglyceride (TG, triacylglycerol, TAG, or triacylglyceride) is an ester derived from glycerol and three fatty acids. Triglycerides are the main constituents of body fat in humans and other animals, as well as vegetable fat. They are also present in the blood to enable the bidirectional transference of adipose fat and blood glucose from the liver, and are a major component of human skin oils (Wikipedia). De novo biosynthesis of triglycerides is also known as the phosphatidic acid pathway, and it is mainly associated with the liver and adipose tissue. All membrane-localized enzymes are coloured dark green in the image. First, dihydroxyacetone phosphate (or glycerone phosphate) from glycolysis is used by the cytosolic enzyme glycerol-3-phosphate dehydrogenase [NAD(+)] to synthesize sn-glycerol 3-phosphate. Second, the mitochondrial outer membrane enzyme glycerol-3-phosphate acyltransferase esterifies an acyl-group to the sn-1 position of sn-glycerol 3-phosphate to form 1-acyl-sn-glycerol 3-phosphate (lysophosphatidic acid or LPA). The next three steps are localized to the endoplasmic reticulum membrane. The enzyme 1-acyl-sn-glycerol-3-phosphate acyltransferase converts LPA into phosphatidic acid (1,2-diacyl-sn-glycerol 3-phosphate) by esterifying an acyl-group to the sn-2 position of the glycerol backbone. Next, magnesium-dependent phosphatidate phosphatase catalyzes the conversion of phosphatidic acid into diacylglycerol. Last, the enzyme diacylglycerol O-acyltransferase synthesizes triacylglycerol from diacylglycerol and a fatty acyl-CoA.

Reactions:
1. NADH + Dihydroxyacetone phosphate + Hydrogen Ion => NAD + Glycerol 3-phosphate; catalyst: Glycerol-3-phosphate dehydrogenase [NAD(+)], cytoplasmic (GPD1)
2. gamma-Linolenoyl-CoA + Glycerol 3-phosphate => Coenzyme A + LPA(18:3(6Z,9Z,12Z)/0:0); catalyst: Dihydroxyacetone phosphate acyltransferase (GNPAT)
3. Transport: LPA(18:3(6Z,9Z,12Z)/0:0) [Mitochondrial Outer Membrane] => LPA(18:3(6Z,9Z,12Z)/0:0) [Endoplasmic Reticulum Membrane]
4. Eicosanoyl-CoA + LPA(18:3(6Z,9Z,12Z)/0:0) => Coenzyme A + PA(18:3(6Z,9Z,12Z)/20:0); catalyst: 1-acyl-sn-glycerol-3-phosphate acyltransferase alpha (AGPAT1)
5. Water + PA(18:3(6Z,9Z,12Z)/20:0) => DG(18:3(6Z,9Z,12Z)/20:0/0:0) + Phosphate; catalyst: Lipin 1 (LPIN1)
6. DG(18:3(6Z,9Z,12Z)/20:0/0:0) + Arachidonyl-CoA => Coenzyme A + TG(18:3(6Z,9Z,12Z)/20:0/20:4(5Z,8Z,11Z,14Z)); catalyst: Diacylglycerol O-acyltransferase 1 (DGAT1)

Linked pathways:
Glycolysis via Dihydroxyacetone phosphate

Proteins:
Glycerol-3-phosphate dehydrogenase [NAD(+)], cytoplasmic (GPD1, Q5EA88); Dihydroxyacetone phosphate acyltransferase (GNPAT, A4IF87); Lipin 1 (LPIN1, E1BPE8); Diacylglycerol O-acyltransferase 1 (DGAT1, Q8MK44); 1-acyl-sn-glycerol-3-phosphate acyltransferase alpha (AGPAT1, Q95JH2)

Metabolites:
Arachidonyl-CoA; Coenzyme A; DG(18:3(6Z,9Z,12Z)/20:0/0:0); Dihydroxyacetone phosphate; Eicosanoyl-CoA; Glycerol 3-phosphate; Hydrogen Ion; LPA(18:3(6Z,9Z,12Z)/0:0); NAD; NADH; PA(18:3(6Z,9Z,12Z)/20:0); Phosphate; TG(18:3(6Z,9Z,12Z)/20:0/20:4(5Z,8Z,11Z,14Z)); Water; gamma-Linolenoyl-CoA

References:
PMID 8944226